SGB_006 (petemeng/metagenomics-best-practices): maltose degradation
Organism: an organism or community that the file does not name
3 reactions and 1 gene.

1. Maltose:phosphate 1-beta-D-glucosyltransferase, EC 2.4.1.8
   Phosphate + Maltose -> D-Glucose + beta-D-Glucose 1-phosphate  (cytosol)
   Genes: SGB_006__k141_34916_1

2. Maltose:phosphate 1-beta-D-glucosyltransferase, EC 2.4.1.8
   Phosphate + beta-Maltose -> beta-D-Glucose 1-phosphate + ALPHA-D-GLUCOSE  (cytosol)
   Genes: SGB_006__k141_34916_1

3. Maltose:phosphate 1-beta-D-glucosyltransferase, EC 2.4.1.8
   Phosphate + Maltose -> beta-D-Glucose 1-phosphate + ALPHA-D-GLUCOSE  (cytosol)
   Genes: SGB_006__k141_34916_1